Omega-3 fatty acid metabolism in Homo sapiens
Subsystem of blankName (saracardoso/Metabolic_Models), a genome-scale metabolic model of Homo sapiens. It holds 75 reactions and 53 genes.

reaction | equation | compartment | EC | gene rule | PMID
MAR02472 | H+ + linolenoyl-CoA + NADPH + O2 -> (6Z,9Z,12Z,15Z)-octadecatetraenoyl-CoA + 2 H2O + NADP+ | cytosol | 1.14.19.- | FADS2 or FADS1 or FADS3 | - Closed in the default model.
MAR02475 | (6Z,9Z,12Z,15Z)-octadecatetraenoyl-CoA + H+ + malonyl-CoA -> 3-keto-eicosa-8,11,14,17-all-cis-tetraenoyl-CoA + CO2 + CoA | cytosol | 2.3.1.199 | ELOVL5 or ELOVL1 or ELOVL4 or ELOVL3 or ELOVL7 or ELOVL6 or ELOVL2 | 10970790, 10970790
MAR02478 | 3-keto-eicosa-8,11,14,17-all-cis-tetraenoyl-CoA + H+ + NADPH -> 3(S)-hydroxy-all-cis-8,11,14,17-eicosatetraenoyl-CoA + NADP+ | cytosol | 1.1.1.330 | HSD17B12 | 10970790, 10970790
MAR02480 | 3(S)-hydroxy-all-cis-8,11,14,17-eicosatetraenoyl-CoA -> eicosa-(2E,8Z,11Z,14Z,17Z)-pentaenoyl-CoA + H2O | cytosol | 4.2.1.134 | HACD3 or HIGD2A or HACD1 or HACD4 or HACD2 | 10970790, 10970790
MAR02482 | eicosa-(2E,8Z,11Z,14Z,17Z)-pentaenoyl-CoA + H+ + NADPH -> (8Z,11Z,14Z,17Z)-eicosatetraenoyl-CoA + NADP+ | cytosol | 1.3.1.93 | TECR or TECRL | 10970790, 10970790
MAR02484 | (8Z,11Z,14Z,17Z)-eicosatetraenoyl-CoA + H+ + NADPH + O2 -> (5Z,8Z,11Z,14Z,17Z)-eicosapentaenoyl-CoA + 2 H2O + NADP+ | cytosol | 1.14.19.- | FADS2 or FADS1 or FADS3 | -
MAR02486 | (5Z,8Z,11Z,14Z,17Z)-eicosapentaenoyl-CoA + H+ + malonyl-CoA -> 3-oxo-docosa-7,10,13,16,19-all-cis-pentaenoyl-CoA + CO2 + CoA | cytosol | 2.3.1.199 | ELOVL5 or ELOVL1 or ELOVL4 or ELOVL3 or ELOVL7 or ELOVL6 or ELOVL2 | 10970790, 10970790
MAR02489 | 3-oxo-docosa-7,10,13,16,19-all-cis-pentaenoyl-CoA + H+ + NADPH -> 3(S)-hydroxy-docosa-7,10,13,16,19-all-cis-pentaenoyl-CoA + NADP+ | cytosol | 1.1.1.330 | HSD17B12 | 10970790, 10970790
MAR02491 | 3(S)-hydroxy-docosa-7,10,13,16,19-all-cis-pentaenoyl-CoA -> 2-trans-7,10,13,16,19-all-cis-docosahexaenoyl-CoA + H2O | cytosol | 4.2.1.134 | HACD3 or HIGD2A or HACD1 or HACD4 or HACD2 | 10970790, 10970790
MAR02493 | 2-trans-7,10,13,16,19-all-cis-docosahexaenoyl-CoA + H+ + NADPH -> (7Z,10Z,13Z,16Z,19Z)-docosapentaenoyl-CoA + NADP+ | cytosol | 1.3.1.93 | TECR or TECRL | 10970790, 10970790
MAR02495 | (7Z,10Z,13Z,16Z,19Z)-docosapentaenoyl-CoA + H+ + NADPH + O2 -> (4Z,7Z,10Z,13Z,16Z,19Z)-docosahexaenoyl-CoA + 2 H2O + NADP+ | cytosol | - | - | - Closed in the default model.
MAR02497 | (7Z,10Z,13Z,16Z,19Z)-docosapentaenoyl-CoA + H+ + malonyl-CoA -> 3-oxo-tetracosa-9,12,15,18,21-all-cis-pentaenoyl-CoA + CO2 + CoA | cytosol | 2.3.1.199 | ELOVL5 or ELOVL1 or ELOVL4 or ELOVL3 or ELOVL7 or ELOVL6 or ELOVL2 | 10970790, 10970790
MAR02499 | 3-oxo-tetracosa-9,12,15,18,21-all-cis-pentaenoyl-CoA + H+ + NADPH -> 3(S)-hydroxy-tetracosa-9,12,15,18,21-all-cis-pentaenoyl-CoA + NADP+ | cytosol | 1.1.1.330 | HSD17B12 | 10970790, 10970790
MAR02501 | 3(S)-hydroxy-tetracosa-9,12,15,18,21-all-cis-pentaenoyl-CoA -> 2-trans-9,12,15,18,21-all-cis-tetracosahexaenoyl-CoA + H2O | cytosol | 4.2.1.134 | HACD3 or HIGD2A or HACD1 or HACD4 or HACD2 | 10970790, 10970790
MAR02503 | 2-trans-9,12,15,18,21-all-cis-tetracosahexaenoyl-CoA + H+ + NADPH -> (9Z,12Z,15Z,18Z,21Z)-tetracosapentaenoyl-CoA + NADP+ | cytosol | 1.3.1.93 | TECR or TECRL | 10970790, 10970790
MAR02505 | (9Z,12Z,15Z,18Z,21Z)-tetracosapentaenoyl-CoA + H+ + NADH + O2 -> (6Z,9Z,12Z,15Z,18Z,21Z)-tetracosahexaenoyl-CoA + 2 H2O + NAD+ | cytosol | 1.14.19.3 | FADS2 or FADS1 or FADS3 | -
MAR02515 | (8Z,11Z,14Z,17Z)-eicosatetraenoyl-CoA + H+ + malonyl-CoA -> 3-oxo-docosa-10,13,16,19-all-cis-tetraenoyl-CoA + CO2 + CoA | cytosol | 2.3.1.199 | ELOVL5 or ELOVL1 or ELOVL4 or ELOVL3 or ELOVL7 or ELOVL6 or ELOVL2 | 10970790, 10970790
MAR02516 | 3-oxo-docosa-10,13,16,19-all-cis-tetraenoyl-CoA + H+ + NADPH -> 3(S)-hydroxy-docosa-10,13,16,19-all-cis-tetraenoyl-CoA + NADP+ | cytosol | 1.1.1.330 | HSD17B12 | 10970790, 10970790
MAR02518 | 3(S)-hydroxy-docosa-10,13,16,19-all-cis-tetraenoyl-CoA -> H2O + trans,cis,cis,cis,cis-2,10,13,16,19-docosapentaenoyl-CoA | cytosol | 4.2.1.134 | HACD3 or HIGD2A or HACD1 or HACD4 or HACD2 | 10970790, 10970790
MAR02520 | H+ + NADPH + trans,cis,cis,cis,cis-2,10,13,16,19-docosapentaenoyl-CoA -> 10,13,16,19-docosatetraenoyl-CoA + NADP+ | cytosol | 1.3.1.93 | TECR or TECRL | 10970790, 10970790
MAR02522 | 10,13,16,19-docosatetraenoyl-CoA + H+ + malonyl-CoA -> 3-oxo-tetracosa-12,15,18,21-all-cis-tetraenoyl-CoA + CO2 + CoA | cytosol | 2.3.1.199 | ELOVL5 or ELOVL1 or ELOVL4 or ELOVL3 or ELOVL7 or ELOVL6 or ELOVL2 | 10970790, 10970790
MAR02524 | 3-oxo-tetracosa-12,15,18,21-all-cis-tetraenoyl-CoA + H+ + NADPH -> 3(S)-hydroxy-tetracosa-12,15,18,21-all-cis-tetraenoyl-CoA + NADP+ | cytosol | 1.1.1.330 | HSD17B12 | 10970790, 10970790
MAR02526 | 3(S)-hydroxy-tetracosa-12,15,18,21-all-cis-tetraenoyl-CoA -> H2O + trans,cis,cis,cis,cis-2,12,15,18,21-tetracosapentaenoyl-CoA | cytosol | 4.2.1.134 | HACD3 or HIGD2A or HACD1 or HACD4 or HACD2 | 10970790, 10970790
MAR02528 | H+ + NADPH + trans,cis,cis,cis,cis-2,12,15,18,21-tetracosapentaenoyl-CoA -> 12,15,18,21-tetracosatetraenoyl-CoA + NADP+ | cytosol | 1.3.1.93 | TECR or TECRL | 10970790, 10970790
MAR02510 | (6Z,9Z,12Z,15Z,18Z,21Z)-tetracosahexaenoyl-CoA + O2 -> delta2-THA-CoA + H2O2 | peroxisome | 1.3.3.6 | ACOX3 or ACOX1 | 11734209, 11734209 Closed in the default model.
MAR02511 | delta2-THA-CoA + H2O -> 3-hydroxy-THA-CoA | peroxisome | 4.2.1.17 | HADHA and EHHADH and ECI1 and ECI2 | 11734209, 11734209 Closed in the default model.
MAR02512 | 3-hydroxy-THA-CoA + NAD+ -> 3-keto-THA-CoA + H+ + NADH | peroxisome | 1.1.1.35, 1.1.1.211 | ACAA1 and EHHADH and HSD17B4 | 11734209, 11734209 Closed in the default model.
MAR02513 | 3-keto-THA-CoA + CoA -> (4Z,7Z,10Z,13Z,16Z,19Z)-docosahexaenoyl-CoA + acetyl-CoA | peroxisome | 2.3.1.16 | ACAA1 and MYO5B | 11734209, 11734209 Closed in the default model.
MAR02530 | H+ + linolenoyl-CoA + malonyl-CoA -> 3-oxoeicosa-cis,cis,cis-11,14,17-trienoyl-CoA + CO2 + CoA | cytosol | 2.3.1.199 | ELOVL5 or ELOVL1 or ELOVL4 or ELOVL3 or ELOVL7 or ELOVL6 or ELOVL2 | 10970790, 10970790
MAR02533 | 3-oxoeicosa-cis,cis,cis-11,14,17-trienoyl-CoA + H+ + NADPH -> (3S)-hydroxy-eicosa-cis,cis,cis-11,14,17-trienoyl-CoA + NADP+ | cytosol | 1.1.1.330 | HSD17B12 | 10970790, 10970790
MAR02535 | (3S)-hydroxy-eicosa-cis,cis,cis-11,14,17-trienoyl-CoA -> H2O + trans,cis,cis,cis-2,11,14,17-eicosatetraenoyl-CoA | cytosol | 4.2.1.134 | HACD3 or HIGD2A or HACD1 or HACD4 or HACD2 | 10970790, 10970790
MAR02537 | H+ + NADPH + trans,cis,cis,cis-2,11,14,17-eicosatetraenoyl-CoA -> (11Z,14Z,17Z)-eicosatrienoyl-CoA + NADP+ | cytosol | 1.3.1.93 | TECR or TECRL | 10970790, 10970790
MAR02540 | (11Z,14Z,17Z)-eicosatrienoyl-CoA + H+ + malonyl-CoA -> 3-oxo-docosa-13,16,19-all-cis-trienoyl-CoA + CO2 + CoA | cytosol | 2.3.1.199 | ELOVL5 or ELOVL1 or ELOVL4 or ELOVL3 or ELOVL7 or ELOVL6 or ELOVL2 | 10970790, 10970790
MAR02541 | 3-oxo-docosa-13,16,19-all-cis-trienoyl-CoA + H+ + NADPH -> 3(S)-hydroxy-docosa-13,16,19-all-cis-trienoyl-CoA + NADP+ | cytosol | 1.1.1.330 | HSD17B12 | 10970790, 10970790
MAR02542 | 3(S)-hydroxy-docosa-13,16,19-all-cis-trienoyl-CoA -> H2O + trans,cis,cis,cis-2,13,16,19-docosatetraenoyl-CoA | cytosol | 4.2.1.134 | HACD3 or HIGD2A or HACD1 or HACD4 or HACD2 | 10970790, 10970790
MAR02543 | H+ + NADPH + trans,cis,cis,cis-2,13,16,19-docosatetraenoyl-CoA -> 13,16,19-docosatrienoyl-CoA + NADP+ | cytosol | 1.3.1.93 | TECR or TECRL | 10970790, 10970790
MAR02544 | EPA + O2 -> 5(S)-HpEPE | cytosol | 1.13.11.34 | ALOX5 | 10617998
MAR02545 | 5(S)-HEPE + H2O <-> 5(S)-HpEPE + 2 H+ | cytosol | - | - | 6330066
MAR02549 | 5(S)-HpEPE <-> H2O + leukotriene A5 | cytosol | - | - | 8847485
MAR02550 | H2O + leukotriene A5 -> 5,12-dihydroxy-(6E)-LTB5 | cytosol | - | - | 8847485
MAR02551 | H2O + leukotriene A5 <-> leukotriene B5 | cytosol | 3.3.2.6 | LTA4H | 6330066, 6096400
MAR02553 | H+ + leukotriene B5 + NADPH + O2 -> 20-hydroxy-LTB5 + H2O + NADP+ | cytosol | 1.14.13.30 | CYP4F11 or CYP4F22 or CYP4F2 or CYP4F8 or CYP4F3 | 8847485
MAR02552 | GSH + leukotriene A5 <-> leukotriene C5 | cytosol | 4.4.1.20 | LTC4S | 6096400, 6330066
MAR02556 | H2O + leukotriene C5 <-> glutamate + leukotriene D5 | cytosol | 2.3.2.2 | GGT5 or GGT1 or GGTLC2 or GGT7 or GGT2P or GGT6 or GGTLC3 | 6096400, 6330066
MAR02546 | 5(S)-HEPE + NADP+ <-> 5-oxo-EPE + H+ + NADPH | cytosol | 1.1.1.184 | DHRS4 or CBR1 or CBR3 | 8847485
MAR02548 | 5(S)-HEPE + NADP+ <-> 5-oxo-EPE + H+ + NADPH | peroxisome | 1.1.1.184 | DHRS4 or CBR1 or CBR3 | 8847485
MAR02555 | H+ + leukotriene B5 + NADPH + O2 -> 20-hydroxy-LTB5 + H2O + NADP+ | endoplasmic reticulum | 1.14.13.30 | CYP4F11 or CYP4F22 or CYP4F2 or CYP4F8 or CYP4F3 | 8847485
MAR02557 | EPA + O2 -> 15(R)-HpEPE | cytosol | 1.14.99.1 | PTGS2 or PTGS1 | 11034610
MAR02558 | 15(R)-HpEPE -> 15(S)-HpEPE | cytosol | - | - | - Closed in the default model.
MAR02560 | 15(R)-HEPE + H2O <-> 15(R)-HpEPE + 2 H+ | cytosol | - | - | -
MAR02559 | 15(S)-HEPE + H2O -> 15(S)-HpEPE + 2 H+ | cytosol | - | - | 11034610 Closed in the default model.
MAR02561 | 15(R)-HEPE + O2 -> 5(S),6(S)-epoxy-15(R)-HEPE + H2O | cytosol | 1.13.11.34 | ALOX5 | -
MAR02562 | 5(S),6(S)-epoxy-15(R)-HEPE + H2O -> 15-epi-lipoxin B5 | cytosol | 3.3.2.9, 3.3.2.10 | EPHX2 or EPHX1 | 11034610
MAR02563 | 5(S),6(S)-epoxy-15(R)-HEPE + H2O -> 15-epi-lipoxin A5 | cytosol | 3.3.2.9, 3.3.2.10 | EPHX2 or EPHX1 | 11034610
MAR02565 | EPA + O2 -> 5(S)-HpEPE | nucleus | 1.13.11.34 | ALOX5 | 10617998
MAR02566 | EPA + O2 -> 15(R)-HpEPE | nucleus | 1.14.99.1 | PTGS2 or PTGS1 | 11034610
MAR02567 | 15(R)-HEPE + H2O <-> 15(R)-HpEPE + 2 H+ | nucleus | - | - | -
MAR02568 | 15(R)-HEPE + O2 -> 5(S),6(S)-epoxy-15(R)-HEPE + H2O | nucleus | 1.13.11.34 | ALOX5 | 11034610
MAR02570 | EPA + O2 -> 15(R)-HpEPE | endoplasmic reticulum | 1.14.99.1 | PTGS2 or PTGS1 | 11034610
MAR02571 | 15(R)-HEPE + H2O <-> 15(R)-HpEPE + 2 H+ | endoplasmic reticulum | - | - | -
MAR02572 | 15(R)-HEPE + O2 -> 5(S),6(S)-epoxy-15(R)-HEPE + H2O | endoplasmic reticulum | 1.13.11.34 | ALOX5 | 11034610
MAR02573 | 5(S),6(S)-epoxy-15(R)-HEPE + H2O -> 15-epi-lipoxin A5 | endoplasmic reticulum | 3.3.2.9, 3.3.2.10 | EPHX2 or EPHX1 | 11034610
MAR02574 | 5(S),6(S)-epoxy-15(R)-HEPE + H2O -> 15-epi-lipoxin B5 | endoplasmic reticulum | 3.3.2.9, 3.3.2.10 | EPHX2 or EPHX1 | 11034610
MAR02576 | EPA + O2 -> 15(R)-HpEPE | peroxisome | 1.14.99.1 | PTGS2 or PTGS1 | 11034610
MAR02577 | 15(R)-HEPE + H2O <-> 15(R)-HpEPE + 2 H+ | peroxisome | - | - | -
MAR02578 | 15(R)-HEPE + O2 -> 5(S),6(S)-epoxy-15(R)-HEPE + H2O | peroxisome | 1.13.11.34 | ALOX5 | -
MAR02579 | 5(S),6(S)-epoxy-15(R)-HEPE + H2O -> 15-epi-lipoxin A5 | peroxisome | 3.3.2.9, 3.3.2.10 | EPHX2 or EPHX1 | 11034610
MAR02580 | 5(S),6(S)-epoxy-15(R)-HEPE + H2O -> 15-epi-lipoxin B5 | peroxisome | 3.3.2.9, 3.3.2.10 | EPHX2 or EPHX1 | 11034610
MAR02581 | EPA + H+ + NADPH + 2 O2 -> H2O + NADP+ + PGH3 | cytosol | 1.14.99.1 | PTGS2 or PTGS1 or TBCB | - Closed in the default model.
MAR02583 | PGH3 -> prostaglandin E3 | cytosol | 5.3.99.3 | PTGES3 or PTGES2 or PTGES | 12234478 Closed in the default model.
MAR02582 | EPA + H+ + NADPH + 2 O2 -> H2O + NADP+ + PGH3 | nucleus | 1.14.99.1 | PTGS2 or PTGS1 or TBCB | - Closed in the default model.
MAR02584 | PGH3 -> prostaglandin E3 | nucleus | 5.3.99.3 | PTGES3 or PTGES2 or PTGES | 12234478 Closed in the default model.
MAR02586 | (18R)-HEPE + O2 -> 5,6-epoxy,(18R)-HEPE + H2O | cytosol | 1.13.11.34 | ALOX5 | -
MAR02587 | 5,12,18R-TriHEPE <-> 5,6-epoxy,(18R)-HEPE + H2O | cytosol | - | - | 11034610
MAR02588 | (18R)-hydroxy-(5Z,8Z,11Z,14Z,16E)-eicosapentaenoic acid + O2 <-> 5,6-epoxy,(18R)-HEPE + H2O | cytosol | 1.13.11.34 | ALOX5 | 11034610

Genes: FADS2, FADS1, FADS3, ELOVL5, ELOVL1, ELOVL4, ELOVL3, ELOVL7, ELOVL6, ELOVL2, HSD17B12, HACD3, HIGD2A, HACD1, HACD4, HACD2, TECR, TECRL, ACOX3, ACOX1, HADHA, EHHADH, ECI1, ECI2, ACAA1, HSD17B4, MYO5B, ALOX5, DHRS4, CBR1, CBR3, LTA4H, LTC4S, CYP4F11, CYP4F22, CYP4F2, CYP4F8, CYP4F3, GGT5, GGT1, GGTLC2, GGT7, GGT2P, GGT6, GGTLC3, PTGS2, PTGS1, EPHX2, EPHX1, TBCB, PTGES3, PTGES2, PTGES